One subsystem of blankName (saracardoso/Metabolic_Models), a genome-scale metabolic model of Homo sapiens: 32 reactions and 24 genes.

1. MAR00815, EC 2.4.1.92
   LacCer pool + UDP-N-acetyl-D-galactosamine -> GA2 + H+ + UDP  (cytosol)
   Genes: B4GALNT1

2. MAR00816, EC 2.4.1.62
   GA2 + UDP-galactose -> GA1 + H+ + UDP  (cytosol)
   Genes: B3GALT4

3. MAR00817, EC 2.4.99.4
   CMP-N-acetylneuraminate + GA1 -> CMP + GM1b + H+  (cytosol)
   Genes: ST3GAL1 or ST3GAL4 or ST3GAL2

4. MAR00822, EC 2.4.99.-
   CMP-N-acetylneuraminate + GM1b -> CMP + GD1c + H+  (cytosol)
   Genes: ST8SIA5 Closed in the default model.

5. MAR00823, EC 2.4.99.-, 2.4.99.7
   CMP-N-acetylneuraminate + GM1b -> CMP + GD1a + H+  (cytosol)
   Genes: ST6GALNAC5 or ST6GALNAC4 or ST6GALNAC6 or ST6GALNAC3

6. MAR00838, EC 3.2.1.18
   GD1a + H2O -> GM1 + N-acetylneuraminate  (cytosol)
   Genes: NEU2 or NEU3 or NEU4 or NEU1

7. MAR00830, EC 3.2.1.23
   GM1 + H2O -> galactose + GM2  (cytosol)
   Genes: LCT and GLB1L and GLB1 and TMPPE Closed in the default model.

8. MAR00828, EC 3.2.1.52
   GM2 + H2O -> GM3 + N-acetylgalactosamine  (cytosol)
   Genes: HEXB or HEXD or HEXA

9. MAR00825, EC 3.2.1.18
   GM3 + H2O -> LacCer pool + N-acetylneuraminate  (cytosol)
   Genes: NEU2 or NEU3 or NEU4 or NEU1 Closed in the default model.

10. MAR00824, EC 2.4.99.9
   CMP-N-acetylneuraminate + LacCer pool -> CMP + GM3 + H+  (cytosol)
   Genes: ST3GAL5

11. MAR00827, EC 2.4.1.92
   GM3 + UDP-N-acetyl-D-galactosamine -> GM2 + H+ + UDP  (cytosol)
   Genes: B4GALNT1

12. MAR00829, EC 2.4.1.62
   GM2 + UDP-galactose -> GM1 + H+ + UDP  (cytosol)
   Genes: B3GALT4

13. MAR00837, EC 2.4.99.4
   CMP-N-acetylneuraminate + GM1 -> CMP + GD1a + H+  (cytosol)
   Genes: ST3GAL1 or ST3GAL4 or ST3GAL2

14. MAR00839, EC 2.4.99.-
   CMP-N-acetylneuraminate + GD1a -> CMP + GT1a + H+  (cytosol)
   Genes: ST8SIA5 Closed in the default model.

15. MAR00854, EC 2.4.99.8
   CMP-N-acetylneuraminate + GT1a -> CMP + GQ1b + H+  (cytosol)
   Genes: ST8SIA1

16. MAR00847, EC 3.2.1.18
   GQ1b + H2O -> GT1b + N-acetylneuraminate  (cytosol)
   Genes: NEU2 or NEU3 or NEU4 or NEU1 Closed in the default model.

17. MAR00845, EC 3.2.1.18
   GT1b + H2O -> GD1b + N-acetylneuraminate  (cytosol)
   Genes: NEU2 or NEU3 or NEU4 or NEU1 Closed in the default model.

18. MAR00844, EC 2.4.99.4
   CMP-N-acetylneuraminate + GD1b -> CMP + GT1b + H+  (cytosol)
   Genes: ST3GAL1 or ST3GAL4 or ST3GAL2

19. MAR00846, EC 2.4.99.-
   CMP-N-acetylneuraminate + GT1b -> CMP + GQ1b + H+  (cytosol)
   Genes: ST8SIA5 Closed in the default model.

20. MAR00848, EC 2.4.99.-
   CMP-N-acetylneuraminate + GT1b -> CMP + GQ1balpha + H+  (cytosol)
   Genes: ST6GALNAC6

21. MAR00853, EC 2.4.99.8
   CMP-N-acetylneuraminate + GD1a -> CMP + GT1b + H+  (cytosol)
   Genes: ST8SIA1

22. MAR00852, EC 2.4.99.8
   CMP-N-acetylneuraminate + GM1 -> CMP + GD1b + H+  (cytosol)
   Genes: ST8SIA1

23. MAR00850, EC 3.2.1.18
   GM2 + H2O -> GA2 + N-acetylneuraminate  (cytosol)
   Genes: NEU2 or NEU3 or NEU4 or NEU1 Closed in the default model.

24. MAR00821, EC 3.2.1.52
   GA2 + H2O -> LacCer pool + N-acetylgalactosamine  (cytosol)
   Genes: HEXB or HEXD or HEXA

25. MAR00849, EC 2.4.99.9
   CMP-N-acetylneuraminate + GA2 -> CMP + GM2 + H+  (cytosol)
   Genes: ST6GALNAC2 or ST3GAL5 Closed in the default model.

26. MAR00851, EC 2.4.99.8
   CMP-N-acetylneuraminate + GM2 -> CMP + GD2 + H+  (cytosol)
   Genes: ST8SIA1

27. MAR00843, EC 2.4.1.62
   GD2 + UDP-galactose -> GD1b + H+ + UDP  (cytosol)
   Genes: B3GALT4

28. MAR00841, EC 2.4.99.8
   CMP-N-acetylneuraminate + GM3 -> CMP + GD3 + H+  (cytosol)
   Genes: ST8SIA1

29. MAR00842, EC 2.4.1.92
   GD3 + UDP-N-acetyl-D-galactosamine -> GD2 + H+ + UDP  (cytosol)
   Genes: B4GALNT1 Closed in the default model.

30. MAR00855, EC 2.4.99.8, 2.4.99.-
   CMP-N-acetylneuraminate + GD3 -> CMP + GT3 + H+  (cytosol)
   Genes: ST8SIA5 or ST8SIA1

31. MAR00819, EC 3.2.1.23
   GA1 + H2O -> GA2 + galactose  (cytosol)
   Genes: LCT and GLB1L and GLB1 and TMPPE Closed in the default model.

32. MAR00820, EC 2.4.99.9
   CMP-N-acetylneuraminate + GA1 -> CMP + GM1 + H+  (cytosol)
   Genes: ST3GAL5 Closed in the default model.

Subsystem: Glycosphingolipid biosynthesis-ganglio series